Taurine and hypotaurine metabolism in Negativibacillus massiliensis (metagenomic species pangenome msp_0203)
Subsystem of Gut microbiome atlas model msp_0203, a genome-scale metabolic model of Negativibacillus massiliensis (metagenomic species pangenome msp_0203). It holds 3 reactions.
The model file names no subsystems; reactions are grouped by the subsystem or pathway that their identifiers have in BiGG, VMH, KEGG or MetaCyc, so a group may be only a fragment of its pathway.

- Phosphate + Acetyl-CoA + H+ <=> CoA + Acetylphosphate in the cytosol. Acetyl-CoA:orthophosphate acetyltransferase (EC 2.3.1.8), no gene assigned.
- ADP + Acetylphosphate => ATP + Acetate + H+ in the cytosol. ATP:acetate phosphotransferase (EC 2.7.2.1, 2.7.2.15), no gene assigned.
- H2O + NAD + 3-Sulfinoalanine => NADH + H+ + L-Cysteate in the cytosol. rxn01758, no gene assigned.